One subsystem of AGORA2 Streptococcus agalactiae MRI Z1 205, a genome-scale metabolic model of Streptococcus agalactiae MRI Z1 205, version 2.01: 11 reactions and 11 genes.

1. adenylsuccinate lyase, EC 4.3.2.2
   N6-(1,2-Dicarboxyethyl)-AMP <=> AMP + Fumarate  (cytosol)
   Genes: (WP_000572887.1 or SAG0118_RS0104775) or (WP_000572887.1 or SAG0118_RS0104775)

2. adenylosuccinate lyase, EC 4.3.2.2
   (S)-2-[5-Amino-1-(5-phospho-D-ribosyl)imidazole-4-carboxamido]succinate <=> 5-Amino-1-(5-Phospho-D-ribosyl)imidazole-4-carboxamide + Fumarate  (cytosol)
   Genes: (WP_000572887.1 or SAG0118_RS0104775) or (WP_000572887.1 or SAG0118_RS0104775)

3. Phosphoribosylaminoimidazolecarboxamide Formyltransferase, EC 2.1.2.3
   10-Formyltetrahydrofolate + 5-Amino-1-(5-Phospho-D-ribosyl)imidazole-4-carboxamide <=> 5-Formamido-1-(5-phospho-D-ribosyl)imidazole-4-carboxamide + 5,6,7,8-Tetrahydrofolate  (cytosol)
   Genes: 1154842.3.938_12.peg

4. IMP Cyclohydrolase, EC 2.1.2.3, 3.5.4.10
   Water + IMP <=> 5-Formamido-1-(5-phospho-D-ribosyl)imidazole-4-carboxamide  (cytosol)
   Genes: 1154842.3.938_12.peg

5. Glutamine Phosphoribosyldiphosphate Amidotransferase, EC 2.4.2.14
   L-glutamine + Water + 5-Phospho-alpha-D-ribose 1-diphosphate => L-glutamate + Diphosphate + 5-Phospho-beta-D-ribosylamine  (cytosol)
   Genes: 1154842.3.942.peg

6. phosphoribosylglycinamide synthetase, EC 6.3.4.13
   ATP + Glycine + 5-Phospho-beta-D-ribosylamine => ADP + N1-(5-Phospho-D-ribosyl)glycinamide + proton + hydrogenphosphate  (cytosol)
   Genes: 1154842.3.925.peg

7. phosphoribosylglycinamide formyltransferase, irreversible, EC 2.1.2.2
   10-Formyltetrahydrofolate + N1-(5-Phospho-D-ribosyl)glycinamide => N2-Formyl-N1-(5-phospho-D-ribosyl)glycinamide + proton + 5,6,7,8-Tetrahydrofolate  (cytosol)
   Genes: 1154842.3.940_3.peg

8. Phosphoribosylformylglycinamidine Synthase, EC 6.3.5.3
   ATP + N2-Formyl-N1-(5-phospho-D-ribosyl)glycinamide + L-glutamine + Water => ADP + 2-(Formamido)-N1-(5-phospho-D-ribosyl)acetamidine + L-glutamate + proton + hydrogenphosphate  (cytosol)
   Genes: 1154842.3.943_5_6.peg or 1154842.3.943_5_6.peg

9. phosphoribosylaminoimidazole synthase, EC 6.3.3.1
   ATP + 2-(Formamido)-N1-(5-phospho-D-ribosyl)acetamidine => ADP + 5-amino-1-(5-phospho-D-ribosyl)imidazole + 2 proton + hydrogenphosphate  (cytosol)
   Genes: 1154842.3.941_8.peg

10. Phosphoribosylaminoimidazole carboxylase, EC 4.1.1.21
   5-amino-1-(5-phospho-D-ribosyl)imidazole + ATP + Bicarbonate => 5-amino-1-(5-phospho-D-ribosyl)imidazole-4-carboxylate + ADP + proton + hydrogenphosphate  (cytosol)
   Genes: 1154842.3.923_9.peg or 1154842.3.924_22.peg

11. phosphoribosylaminoimidazolesuccinocarboxamide synthase, EC 6.3.2.6
   5-amino-1-(5-phospho-D-ribosyl)imidazole-4-carboxylate + L-aspartate + ATP => (S)-2-[5-Amino-1-(5-phospho-D-ribosyl)imidazole-4-carboxamido]succinate + ADP + proton + hydrogenphosphate  (cytosol)
   Genes: 1154842.3.944_10.peg

Genes: WP_000572887.1, SAG0118_RS0104775, 1154842.3.938_12.peg, 1154842.3.923_9.peg, 1154842.3.924_22.peg, 1154842.3.940_3.peg, 1154842.3.942.peg, 1154842.3.925.peg, 1154842.3.941_8.peg, 1154842.3.944_10.peg, 1154842.3.943_5_6.peg

Subsystem: Purine synthesis